Cardiolipin Biosynthesis CL(22:6(4Z,7Z,10Z,13Z,16Z,19Z)/20:2(11Z,14Z)/20:4(5Z,8Z,11Z,14Z)/18:1(9Z)) (SMP0247878)

Organism: Homo sapiens
Category: Metabolite Pathway / Metabolic

Summary:
Cardiolipin (CL) is an important component of the inner mitochondrial membrane where it constitutes about 20% of the total lipid composition. It is essential for the optimal function of numerous enzymes that are involved in mitochondrial energy metabolism (Wikipedia). Cardiolipin biosynthesis occurs mainly in the mitochondria, but there also exists an alternative synthesis route for CDP-diacylglycerol that takes place in the endoplasmic reticulum. This second route may supplement this pathway. All membrane-localized enzymes are coloured dark green in the image. First, dihydroxyacetone phosphate (or glycerone phosphate) from glycolysis is used by the cytosolic enzyme glycerol-3-phosphate dehydrogenase [NAD(+)] to synthesize sn-glycerol 3-phosphate. Second, the mitochondrial outer membrane enzyme glycerol-3-phosphate acyltransferase esterifies an acyl-group to the sn-1 position of sn-glycerol 3-phosphate to form 1-acyl-sn-glycerol 3-phosphate (lysophosphatidic acid or LPA). Third, the enzyme 1-acyl-sn-glycerol-3-phosphate acyltransferase converts LPA into phosphatidic acid (PA or 1,2-diacyl-sn-glycerol 3-phosphate) by esterifying an acyl-group to the sn-2 position of the glycerol backbone. PA is then transferred to the inner mitochondrial membrane to continue cardiolipin synthesis. Fourth, magnesium-dependent phosphatidate cytidylyltransferase catalyzes the conversion of PA into CDP-diacylglycerol. Fifth, CDP-diacylglycerol--glycerol-3-phosphate 3-phosphatidyltransferase synthesizes phosphatidylglycerophosphate (PGP). Sixth, phosphatidylglycerophosphatase and protein-tyrosine phosphatase dephosphorylates PGP to form phosphatidylglycerol (PG). Last, cardiolipin synthase catalyzes the synthesis of cardiolipin by transferring a phosphatidyl group from a second CDP-diacylglycerol to PG. It requires a divalent metal cation cofactor.

Proteins:
Glycerol-3-phosphate dehydrogenase [NAD(+)], cytoplasmic (GPD1, P21695); 1-Acyl-sn-glycerol-3-phosphate acyltransferase epsilon (AGPAT5, Q9NUQ2); Phosphatidate cytidylyltransferase 2 (CDS2, O95674); CDP-diacylglycerol--glycerol-3-phosphate 3-phosphatidyltransferase, mitochondrial (PGS1, Q32NB8); Phosphatidylglycerophosphatase and protein-tyrosine phosphatase 1 (PTPMT1, Q8WUK0); Cardiolipin synthase (CRLS1, Q9UJA2); Glycerol-3-phosphate acyltransferase

Genes in the diagram:
GPAM

Metabolites:
CDP-DG(20:4(5Z,8Z,11Z,14Z)/18:1(9Z)); CDP-DG(22:6(4Z,7Z,10Z,13Z,16Z,19Z)/20:2(11Z,14Z)); Coenzyme A; Cytidine monophosphate; Cytidine triphosphate; Dihydroxyacetone phosphate; Docosahexaenoyl-CoA; Eicosadienoyl-CoA; Glycerol 3-phosphate; Hydrogen Ion; LysoPA(22:6(4Z,7Z,10Z,13Z,16Z,19Z)/0:0); NAD; NADH; PA(22:6(4Z,7Z,10Z,13Z,16Z,19Z)/20:2(11Z,14Z)); PG(16:0/16:0); PGP(22:6(4Z,7Z,10Z,13Z,16Z,19Z)/20:2(11Z,14Z)); Phosphate; Pyrophosphate; Water

Reactions among these elements:
1. Dihydroxyacetone phosphate + NADH => Glycerol 3-phosphate + NAD; catalyst: Glycerol-3-phosphate dehydrogenase [NAD(+)], cytoplasmic (GPD1)
2. Docosahexaenoyl-CoA + Glycerol 3-phosphate => Coenzyme A + LysoPA(22:6(4Z,7Z,10Z,13Z,16Z,19Z)/0:0); catalyst: Glycerol-3-phosphate acyltransferase (GPAM)
3. LysoPA(22:6(4Z,7Z,10Z,13Z,16Z,19Z)/0:0) + Eicosadienoyl-CoA => PA(22:6(4Z,7Z,10Z,13Z,16Z,19Z)/20:2(11Z,14Z)) + Coenzyme A; catalyst: 1-Acyl-sn-glycerol-3-phosphate acyltransferase epsilon (AGPAT5)
4. Cytidine triphosphate + PA(22:6(4Z,7Z,10Z,13Z,16Z,19Z)/20:2(11Z,14Z)) => Pyrophosphate + CDP-DG(22:6(4Z,7Z,10Z,13Z,16Z,19Z)/20:2(11Z,14Z)); catalyst: Phosphatidate cytidylyltransferase 2 (CDS2)
5. CDP-DG(22:6(4Z,7Z,10Z,13Z,16Z,19Z)/20:2(11Z,14Z)) + Glycerol 3-phosphate => PGP(22:6(4Z,7Z,10Z,13Z,16Z,19Z)/20:2(11Z,14Z)) + Cytidine monophosphate; catalyst: CDP-diacylglycerol--glycerol-3-phosphate 3-phosphatidyltransferase, mitochondrial (PGS1)

References:
PMID 16678169, PMID 21173190, PMID 22409430, PMID 18238778, PMID 24549054, PMID 7772607, PMID 14702039, PMID 17974005